Carotenoid biosynthesis in Neisseria cinerea
Subsystem of 483.11 (emmamglass/ProbioticsAndWomensHealth), a genome-scale metabolic model of Neisseria cinerea. It holds 8 reactions and 3 genes.
The model file names no subsystems; reactions are grouped by the subsystem or pathway that their identifiers have in BiGG, VMH, KEGG or MetaCyc, so a group may be only a fragment of its pathway.
Identifiers like azo:azo1883 are KEGG genes, often of other species, which seem to stand in for this genome's matching genes.

1. Prephytoene-Diphosphate Synthase, EC 2.5.1.32, 2.5.1.99
   2 Geranylgeranyl diphosphate → PPi + H+ + Prephytoene diphosphate  (cytosol)
   Genes: azo:azo1883 or ncz:NCTC10294_00761

2. Prephytoene-Diphosphate Synthase, EC 2.5.1.32
   Prephytoene diphosphate ⇌ 15-cis-Phytoene + PPi + H+  (cytosol)
   Genes: azo:azo1883 or ncz:NCTC10294_00761

3. PSase, EC 2.5.1.32
   Prephytoene diphosphate ⇌ Phytoene + PPi + H+  (cytosol)
   Genes: azo:azo1883 or ncz:NCTC10294_00761

4. S-Adenosyl-L-Methionine:Demethylspheroidene O-Methyltransferase, EC 2.1.1.-, 2.1.1.210
   3,4-Dehydrorhodopin + S-Adenosyl-L-methionine ⇌ Anhydrorhodovibrin + S-Adenosyl-homocysteine + H+  (cytosol)
   Genes: suam:BOO69_19420

5. S-Adenosyl-L-Methionine:Demethylspheroidene O-Methyltransferase, EC 2.1.1.-, 2.1.1.210
   Hydroxyspirilloxanthin + S-Adenosyl-L-methionine ⇌ Spirilloxanthin + S-Adenosyl-homocysteine + H+  (cytosol)
   Genes: suam:BOO69_19420

6. S-Adenosyl-L-Methionine:Demethylspheroidene O-Methyltransferase, EC 2.1.1.210
   Rhodopin + S-Adenosyl-L-methionine ⇌ 3,4-Dihydroanhydrorhodovibrin + S-Adenosyl-homocysteine + H+  (cytosol)
   Genes: suam:BOO69_19420

7. S-Adenosyl-L-Methionine:Demethylspheroidene O-Methyltransferase, EC 2.1.1.210
   3',4'-Dihydrorhodovibrin + S-Adenosyl-L-methionine ⇌ 3,4,3',4'-Tetrahydrospirilloxanthin + S-Adenosyl-homocysteine + H+  (cytosol)
   Genes: suam:BOO69_19420

8. S-Adenosyl-L-Methionine:Demethylspheroidene O-Methyltransferase, EC 2.1.1.210
   Demethylspheroidene + S-Adenosyl-L-methionine ⇌ Spheroidene + S-Adenosyl-homocysteine + H+  (cytosol)
   Genes: suam:BOO69_19420

Genes: azo:azo1883, ncz:NCTC10294_00761, suam:BOO69_19420